One subsystem of EMBL GEMs Dielma fastidiosa JC13, a genome-scale metabolic model of Dielma fastidiosa JC13: 13 reactions and 16 genes.
The model file names no subsystems; reactions are grouped by the subsystem or pathway that their identifiers have in BiGG, VMH, KEGG or MetaCyc, so a group may be only a fragment of its pathway.

- D-Erythrose 4-phosphate + H2O + Phosphoenolpyruvate -> 2-Dehydro-3-deoxy-D-arabino-heptonate 7-phosphate + Phosphate in the cytosol. 3-deoxy-D-arabino-heptulosonate 7-phosphate synthetase (EC 2.5.1.54), encoded by aroF or aroF.
- 2-Dehydro-3-deoxy-D-arabino-heptonate 7-phosphate -> 3-Dehydroquinate + Phosphate in the cytosol. 3-dehydroquinate synthase (EC 4.2.3.4), encoded by aroB.
- 3-Dehydroquinate -> 3-Dehydroshikimate + H2O in the cytosol. 3-dehydroquinate dehydratase, irreversible (EC 4.2.1.10), encoded by aroQ.
- 3-Dehydroshikimate + H+ + NADPH <-> NADP+ + Shikimate in the cytosol. Shikimate dehydrogenase (EC 1.1.1.282), encoded by WP_022938766.1.
- ATP + Shikimate -> ADP + H+ + Shikimate 5-phosphate in the cytosol. Shikimate kinase (EC 2.7.1.71), no gene assigned.
- Phosphoenolpyruvate + Shikimate 5-phosphate <-> 5-O-(1-Carboxyvinyl)-3-phosphoshikimate + Phosphate in the cytosol. 3-phosphoshikimate 1-carboxyvinyltransferase (EC 2.5.1.19), encoded by WP_022938762.1.
- 5-O-(1-Carboxyvinyl)-3-phosphoshikimate -> Chorismate + Phosphate in the cytosol. Chorismate synthase (EC 4.2.3.5), encoded by WP_022938767.1.
- Chorismate -> Prephenate in the cytosol. Chorismate mutase (EC 5.4.99.5), encoded by aroF or DWZ33_RS10180 or DWZ33_RS09910.
- NAD+ + Prephenate -> 3-(4-Hydroxyphenyl)pyruvate + CO2 + NADH in the cytosol. Prephenate dehydrogenase (EC 1.3.1.12), encoded by DWZ33_RS10275.
- 2-Oxoglutarate + L-Tyrosine <-> 3-(4-Hydroxyphenyl)pyruvate + L-Glutamate in the cytosol. Tyrosine transaminase (EC 2.6.1.1, 2.6.1.5, 2.6.1.57), encoded by WP_022936684.1 or WP_022937389.1 or WP_022937391.1 or DWZ33_RS10490 or WP_022938777.1 or WP_022939236.1 or WP_084744432.1.
- 2-Oxoglutarate + L-Phenylalanine <-> L-Glutamate + Phenylpyruvate in the cytosol. Phenylalanine transaminase (EC 2.6.1.9), encoded by WP_022936684.1 or WP_022937389.1 or WP_022937391.1 or DWZ33_RS10490 or WP_022938777.1 or WP_022939236.1 or WP_084744432.1.
- H+ + Prephenate -> CO2 + H2O + Phenylpyruvate in the cytosol. Prephenate dehydratase (EC 4.2.1.91), encoded by DWZ33_RS10180.
- CoA + Indolepyruvate + Ferredoxin (oxidized form 4:2) <-> CO2 + H+ + Ferredoxin (reduced form 4:2) + S-2-(indol-3-yl)acetyl-CoA in the cytosol. Indolepyruvate ferredoxin oxidoreductase, no gene assigned.

Subsystem: Tyrosine, Tryptophan, and Phenylalanine Metabolism